AGORA2 Hafnia alvei FB1: Biotin metabolism
Organism: Hafnia alvei FB1
5 reactions and 8 genes.
Reactions are grouped by the subsystem they have in other AGORA2 strains.

- L-alanine + proton + Pimeloyl-CoA <-> 8-Amino-7-oxononanoate + Carbon dioxide + Coenzyme A in the cytoplasm. 8-amino-7-oxononanoate synthase (EC 2.3.1.47), encoded by AT03_RS15685.
- 8-Amino-7-oxononanoate + S-Adenosyl-L-methionine <-> S-Adenosyl-4-methylthio-2-oxobutanoate + 7,8-Diaminononanoate in the cytoplasm. adenosylmethionine-8-amino-7-oxononanoate transaminase (EC 2.6.1.62), encoded by AT03_RS15695.
- ATP + Carbon dioxide + 7,8-Diaminononanoate -> ADP + Dethiobiotin + 3 proton + hydrogenphosphate in the cytoplasm. dethiobiotin synthase (EC 6.3.3.3), encoded by AT03_RS11200 or AT03_RS15675.
- S-Adenosyl-L-methionine + Dethiobiotin + Sulfur -> Biotin + 5-Deoxyadenosine + proton + L-methionine in the cytoplasm. Biotin synthase (EC 2.8.1.6), encoded by AT03_RS15690.
- Holocarboxylase (biotin covalent bound to Lys residue of apoC) + ATP + Bicarbonate -> ADP + Carboxybiotin-carboxyl-carrier protein + proton + hydrogenphosphate in the cytoplasm. biotin-carboxyl-carrier-protein:carbon-dioxide ligase (ADP-forming), encoded by AT03_RS19755 and unknown gene and AT03_RS02170 and AT03_RS19750.

Genes: AT03_RS15695, AT03_RS15685, AT03_RS19755, AT03_RS02170, AT03_RS19750, AT03_RS15690, AT03_RS11200, AT03_RS15675